Cardiolipin Biosynthesis CL(10:0/16:1(11Z)/20:0/20:1(13Z)) (SMP0004621, PW005419)

Organism: Saccharomyces cerevisiae
Category: Metabolite Pathway / Metabolic

Summary
The biosynthesis of cardiolipin (CL) begins in the endoplasmic reticulum. Glycerone phosphate interacts with an NADPH resulting in the release of NADP and glycerol 3-phosphate. Glycerol 3-phosphate reacts with glycerol-3-phosphate O-acyltransferase resulting in the release of 1-acyl-sn-glycerol 3-phosphate (lysophosphatidic acid or LysoPA). The resulting compound reacts with an acyl-CoA via lysophosphatidate acyltransferase, resulting in the release of a phosphatidic acid (PA or 1,2-diacyl-sn-glycerol 3-phosphate). Phosphatidic acid is transported to the mitochondrial outer membrane. Once in, it gets transported into the mitochondrial inner membrane. The phosphatidic acid reacts with cytidine triphosphate through a phosphatidate cytidyltransferase resulting in the release of a CDP-diacylglycerol (CDP-DG). The resulting compound reacts with a glycerol 3-phosphate through a CDP-diacylglycerol-glycerol-3-phosphate 3-phosphatidyltransferase resulting in the release of cytidine monophosphate and phosphatidylglycerophosphate (PGP). PGP reacts with phosphatidylglycerophosphatase GEP4 resulting in the release of phosphatidylglycerol (PG). PG reacts with a CDP-DG through a cardiolipin synthase resulting in the release of CL and cytidine monophosphate. Cardiolipin remodelling begins with the removal of an acyl chain to form 1-monolysocardiolipin (1-MLCL) via the lipase Cld1p. This is followed by the enzyme Taz1p transferring an acyl chain from a phospholipid (e.g. phosphatidylcholine) to reform cardiolipin.

Steps
1. Hydrogen Ion + Glycerone phosphate + NADPH => NADP + Glycerol 3-phosphate
2. (2E)-Hexadecenoyl-CoA + Glycerol 3-phosphate => Coenzyme A + 1-palmitoylglycerol 3-phosphate; catalysed by Glycerol-3-phosphate O-acyltransferase (GPT2, SCT1)
3. Palmityl-CoA + 1-palmitoylglycerol 3-phosphate => Coenzyme A + PA(10:0/16:1(11Z)); catalysed by oleoyl-CoA: lysophosphatidate acyltransferase (LOA1, ALE1, TGL4, SLC1, TGL5)
4. Transport: PA(10:0/16:1(11Z)) [Endoplasmic Reticulum] => PA(10:0/16:1(11Z)) [Mitochondrial Outer Membrane]; transporter: ERMES COMPLEX (MMM1, MDM12, MDM10, MDM34)
5. Transport: PA(10:0/16:1(11Z)) [Mitochondrial Outer Membrane] => PA(10:0/16:1(11Z)) [Inner Membrane]; transporter: Ups1/Mdm35p heterodimer (UPS1, MDM35)
6. PA(10:0/16:1(11Z)) + Cytidine triphosphate + Hydrogen Ion => Pyrophosphate + CDP-DG(10:0/16:1(11Z)); catalysed by Phosphatidate cytidylyltransferase (CDS1, TAM41); EC 2.7.7.41
7. CDP-DG(10:0/16:1(11Z)) + Glycerol 3-phosphate => Cytidine monophosphate + PGP(16:0/16:0) + Hydrogen Ion; catalysed by CDP-diacylglycerol--glycerol-3-phosphate 3-phosphatidyltransferase (PGS1); EC 2.7.8.5
8. Water + PGP(16:0/16:0) => PG(16:0/16:0) + Phosphate; catalysed by Phosphatidylglycerophosphatase GEP4, mitochondrial (GEP4); EC 3.1.3.27
9. PG(16:0/16:0) + CDP-DG(20:0/20:1(13Z)) => Cytidine monophosphate + Hydrogen Ion + CL(10:0/16:1(11Z)/20:0/20:1(13Z)); catalysed by Cardiolipin synthase (CMP-forming) (CRD1); EC 2.7.8.41
10. CL(10:0/16:1(11Z)/20:0/20:1(13Z)) => CL(10:0/16:1(11Z)/20:0/20:1(13Z)) (the change is not specified)
11. CL(10:0/16:1(11Z)/20:0/20:1(13Z)) => 1-MLCL(0:0/16:0/16:0/16:0); catalysed by lipase Cldp1 (CENPK1137D_3078)
12. 1-MLCL(0:0/16:0/16:0/16:0) => 2-MLCL(16:0/16:0/16:0/0:0)
13. 2-MLCL(16:0/16:0/16:0/0:0) => 2-MLCL(16:0/16:0/16:0/0:0) (the change is not specified)
14. 2-MLCL(16:0/16:0/16:0/0:0) => CL(10:0/16:1(11Z)/20:0/20:1(13Z)); catalysed by transacylase Taz1p (CENPK1137D_1833)

Proteins
Glycerol-3-phosphate O-acyltransferase 2 (GPT2, P36148); Glycerol-3-phosphate O-acyltransferase 1 (SCT1, P32784); acyl-CoA:lyso-phospholipid acyltransferase (ALE1, Q08548); Probable 1-acyl-sn-glycerol-3-phosphate acyltransferase (SLC1, P33333); Lipase 4 (TGL4, P36165); Lysophosphatidic acid:oleoyl-CoA acyltransferase 1 (LOA1, Q06508); Lipase 5 (TGL5, Q12043); CDP-diacylglycerol--glycerol-3-phosphate 3-phosphatidyltransferase (PGS1, P25578); Phosphatidate cytidylyltransferase, mitochondrial (TAM41, P53230); Phosphatidylglycerophosphatase GEP4, mitochondrial (GEP4, P38812); Protein UPS1, mitochondrial (UPS1, Q05776); Mitochondrial distribution and morphology protein 34 (MDM34, P53083); Phosphatidate cytidylyltransferase (CDS1, P38221); Mitochondrial distribution and morphology protein 35 (MDM35, O60200); Maintenance of mitochondrial morphology protein 1 (MMM1, P41800); Mitochondrial distribution and morphology protein 10 (MDM10, P18409); Mitochondrial distribution and morphology protein 12 (MDM12, Q92328); Cardiolipin synthase (CMP-forming) (CRD1, Q07560); lipase Cldp1 (CENPK1137D_3078, N1P9W4); transacylase Taz1p (CENPK1137D_1833, N1NWI7)

Metabolites
(2E)-Hexadecenoyl-CoA; 1-MLCL(0:0/16:0/16:0/16:0); 1-palmitoylglycerol 3-phosphate; 2-MLCL(16:0/16:0/16:0/0:0); CDP-DG(10:0/16:1(11Z)); CDP-DG(20:0/20:1(13Z)); CL(10:0/16:1(11Z)/20:0/20:1(13Z)); Coenzyme A; Cytidine monophosphate; Cytidine triphosphate; Glycerol 3-phosphate; Glycerone phosphate; Hydrogen Ion; NADP; NADPH; PA(10:0/16:1(11Z)); PG(16:0/16:0); PGP(16:0/16:0); Palmityl-CoA; Phosphate; Pyrophosphate; Water

References
PMID 8196651, PMID 7961476, PMID 15210723, PMID 7476212, PMID 8789261, PMID 9169874, PMID 11544256, PMID 8196765, PMID 24374639, PMID 7608137, PMID 1332308, PMID 8972579, PMID 8203164